AGORA2 Escherichia coli KTE228: Drug metabolism
Organism: Escherichia coli KTE228
185 reactions and 4 genes.

1. 1-hydroxy S-ibuprofen beta-glucuronidase
   1-hydroxy S-ibuprofen-glucuronide + H2O → 1-hydroxy S-ibuprofen + D-glucuronate + H+  (cytosol)
   Genes: 1181774.3.657_56.peg

2. 1-OH-midazolam-glucuronide beta-glucuronidase
   1-OH-midazolam-glucuronide + H2O → 1-OH-midazolam + D-glucuronate  (cytosol)
   Genes: 1181774.3.657_56.peg

3. 2-hydroxy-atorvastatin-acyl-glucuronide beta-glucuronidase
   2-hydroxy-atorvastatin-acyl-glucuronide + H2O → 2-hydroxy-atorvastatin-acid / ortho-hydroxy-atorvastatin acid + D-glucuronate + H+  (cytosol)
   Genes: 1181774.3.657_56.peg

4. 2-hydroxy-atorvastatin-lactone-glucuronide beta-glucuronidase
   2-hydroxy-atorvastatin-lactone-glucuronide + H2O → 2-hydroxy-atorvastatin-lactone / ortho-hydroxy-atorvastatin lactone + D-glucuronate  (cytosol)
   Genes: 1181774.3.657_56.peg

5. 2-hydroxy-S-ibuprofen beta-glucuronidase
   2-hydroxy S-ibuprofen-glucuronide + H2O → 2-hydroxy-S-ibuprofen + D-glucuronate + H+  (cytosol)
   Genes: 1181774.3.657_56.peg

6. 2-Hydroxy Carbamazepine Glucuronide beta-glucuronidase
   2-Hydroxy Carbamazepine Glucuronide + H2O → 2-Hydroxycarbamazepine + D-glucuronate  (cytosol)
   Genes: 1181774.3.657_56.peg

7. 2-Hydroxymetronidazole Glucuronide beta-glucuronidase
   2-Hydroxymetronidazole Glucuronide + H2O → 2-Hydroxymetronidazole + D-glucuronate  (cytosol)
   Genes: 1181774.3.657_56.peg

8. 3-hydroxy S-ibuprofen beta-glucuronidase
   3-hydroxy S-ibuprofen-glucuronide + H2O → 3-hydroxy S-ibuprofen + D-glucuronate + H+  (cytosol)
   Genes: 1181774.3.657_56.peg

9. 3-Hydroxy Carbamazepine Glucuronide beta-glucuronidase
   3-Hydroxy Carbamazepine Glucuronide + H2O → 3-Hydroxycarbamazepine + D-glucuronate  (cytosol)
   Genes: 1181774.3.657_56.peg

10. 3-Hydroxydesloratadine Glucuronide beta-glucuronidase
   3-Hydroxydesloratadine Glucuronide + H2O → 3-Hydroxydesloratadine + D-glucuronate  (cytosol)
   Genes: 1181774.3.657_56.peg

11. 3-Hydroxy N-Desethylamiodarone Glucuronide (3-Hydroxy_MDEA_Glc) (M15) beta-glucuronidase
   3-Hydroxy N-Desethylamiodarone Glucuronide (3-Hydroxy_MDEA_Glc) (M15) + H2O → 3-Hydroxy N-Desethylamiodarone (3-Hydroxy_MDEA) (M8) + D-glucuronate  (cytosol)
   Genes: 1181774.3.657_56.peg

12. 3-Hydroxymorphinan O-Glucuronide beta-glucuronidase
   3-Hydroxymorphinan O-Glucuronide + H2O → 3-Hydroxymorphinan + D-glucuronate  (cytosol)
   Genes: 1181774.3.657_56.peg

13. 4-Dehydroxytempol 1-O-Glucuronide beta-glucuronidase
   4-Dehydroxytempol 1-O-Glucuronide + H2O → 4-Dehydroxytempol + D-glucuronate + H+  (cytosol)
   Genes: 1181774.3.657_56.peg

14. 4-OH-midazolam-glucuronide beta-glucuronidase
   4-OH-midazolam-glucuronide + H2O → 4-OH-midazolam + D-glucuronate  (cytosol)
   Genes: 1181774.3.657_56.peg

15. 4-Hydroxydiclofenac Glucuronide beta-glucuronidase
   4-Hydroxydiclofenac Glucuronide + H2O → 4-Hydroxydiclofenac + D-glucuronate + H+  (cytosol)
   Genes: 1181774.3.657_56.peg

16. 4-Hydroxybenzyl Ketoprofen Glucuronide beta-glucuronidase
   4-Hydroxybenzyl Ketoprofen Glucuronide + H2O → 4-Hydroxybenzyl Ketoprofen + D-glucuronate + H+  (cytosol)
   Genes: 1181774.3.657_56.peg

17. 4-Hydroxy Levamisole Glucuronide beta-glucuronidase
   4-Hydroxy Levamisole Glucuronide + H2O → 4-Hydroxy Levamisole (M1) + D-glucuronate  (cytosol)
   Genes: 1181774.3.657_56.peg

18. 4-Hydroxymethamphetamine Glucuronide beta-glucuronidase
   4-Hydroxymethamphetamine Glucuronide + H2O → 4-Hydroxymethamphetamine + D-glucuronate + H+  (cytosol)
   Genes: 1181774.3.657_56.peg

19. 4-Hydroxypropranolol Glucuronide beta-glucuronidase
   4-Hydroxypropranolol Glucuronide + H2O → 4-Hydroxypropanolol + D-glucuronate  (cytosol)
   Genes: 1181774.3.657_56.peg

20. 4-Hydroxy Triazolam Glucuronide beta-glucuronidase
   4-Hydroxy Triazolam Glucuronide + H2O → 4-Hydroxytriazolam + D-glucuronate  (cytosol)
   Genes: 1181774.3.657_56.peg

21. 4-Hydroxyvoriconazole Glucuronide beta-glucuronidase
   4-Hydroxyvoriconazole Glucuronide + H2O → 4-Hydroxyvoriconazole + D-glucuronate + H+  (cytosol)
   Genes: 1181774.3.657_56.peg

22. Dihydrouracil Dehydrogenase (NADP) (5,6-dihydro-fluorouracil)
   5,6-Dihydro-5-fluorouracil + NADP+ ⇌ 5-Fluorouracil + H+ + NADPH  (cytosol)
   Genes: 1181774.3.1210_36.peg

23. 5-hydroxy-fluvastatin-glucuronide beta-glucuronidase
   5-hydroxy-fluvastatin-glucuronide + H2O → 5-hydroxy-fluvastatin + D-glucuronate  (cytosol)
   Genes: 1181774.3.657_56.peg

24. 5-Hydroxy-Sulfapyridine-O-Glucuronide beta-glucuronidase
   5-Hydroxy-Sulfapyridine-O-Glucuronide + H2O → 5-Hydroxy-Sulfapyridine + D-glucuronate + H+  (cytosol)
   Genes: 1181774.3.657_56.peg

25. 6-beta-OH-gliclazide-glucuronide beta-glucuronidase
   6-beta-OH-gliclazide-glucuronide + H2O → 6-beta-OH-gliclazide + D-glucuronate  (cytosol)
   Genes: 1181774.3.657_56.peg

26. 6-hydroxy-fluvastatin-glucuronide beta-glucuronidase
   6-hydroxy-fluvastatin-glucuronide + H2O → 6-hydroxy-fluvastatin + D-glucuronate  (cytosol)
   Genes: 1181774.3.657_56.peg

27. 7-beta-OH-gliclazide beta-glucuronidase
   7-beta-OH-gliclazide-glucuronide + H2O → 7-beta-OH-gliclazide + D-glucuronate  (cytosol)
   Genes: 1181774.3.657_56.peg

28. 7-hydroxy-Efavirenz Glucuronide beta-glucuronidase
   7-hydroxy-Efavirenz Glucuronide + H2O → 7-hydroxy-Efavirenz + D-glucuronate + H+  (cytosol)
   Genes: 1181774.3.657_56.peg

29. 8 14-Dihydroxyefavirenz Glucuronide beta-glucuronidase
   8,14-Dihydroxyefavirenz Glucuronide + H2O → 8,14-Dihydroxyefavirenz + D-glucuronate + H+  (cytosol)
   Genes: 1181774.3.657_56.peg

30. 8-hydroxy-Efavirenz Glucuronide beta-glucuronidase
   8-hydroxy-Efavirenz Glucuronide + H2O → 8-hydroxy-Efavirenz + D-glucuronate + H+  (cytosol)
   Genes: 1181774.3.657_56.peg

31. 5-aminosalicylic acid acetylation
   5-Aminosalicylic Acid (Mesalamine) + Acetyl-CoA → N-Acetyl-5-Aminosalicylic Acid + CoA  (cytosol)
   Genes: 1181774.3.468_48.peg

32. Acetaminophen glucuronide beta-glucuronidase
   Acetaminophen glucuronide + H2O → acetaminophen/ paracetamol + D-glucuronate  (cytosol)
   Genes: 1181774.3.657_56.peg

33. Acetaminophen Glucuronide beta-glucuronidase
   Acetaminophen Glucuronide + H2O → acetaminophen/ paracetamol + D-glucuronate  (cytosol)
   Genes: 1181774.3.657_56.peg

34. Acetyl 4-Aminobenzoylglycine Glucuronide beta-glucuronidase
   Acetyl 4-Aminobenzoylglycine Glucuronide + H2O → Acetyl 4-Aminobenzoylglycine + D-glucuronate  (cytosol)
   Genes: 1181774.3.657_56.peg

35. Glycerone Phosphate Phosphohydrolase (Fostamatinib), periplasmatic
   O2 [periplasm] + R788 (Fostamatinib) [periplasm] → CO2 [periplasm] + H+ [cytosol] + phosphate [cytosol] + R406 [periplasm]

36. 4-Hydroxyalprazolam Glucuronide beta-glucuronidase
   4-Hydroxyalprazolam Glucuronide + H2O → 4-Hydroxyalprazolam + D-glucuronate  (cytosol)
   Genes: 1181774.3.657_56.peg

37. Alpha-Hydroxyalprazolam Glucuronide beta-glucuronidase
   Alpha-Hydroxyalprazolam Glucuronide + H2O → Alpha-Hydroxyalprazolam + D-glucuronate  (cytosol)
   Genes: 1181774.3.657_56.peg

38. Desmethylalfentanil Glucuronide (AM14 Glucuronide) beta-glucuronidase
   Desmethylalfentanil Glucuronide (AM14 Glucuronide) + H2O → Desmethylalfentanil (AM14) + D-glucuronate + H+  (cytosol)
   Genes: 1181774.3.657_56.peg

39. AM1c-glucuronide (cyclosporine) beta-glucuronidase
   AM1c-glucuronide (cyclosporine) + H2O → AM1c (cyclosporine) + D-glucuronate  (cytosol)
   Genes: 1181774.3.657_56.peg

40. N-(4-Hydroxyphenyl)Propanamide Glucuronide (AM5 Glucuronide) beta-glucuronidase
   N-(4-Hydroxyphenyl)Propanamide Glucuronide (AM5 Glucuronide) + H2O → N-(4-Hydroxyphenyl)Propanamide (AM5) + D-glucuronate + H+  (cytosol)
   Genes: 1181774.3.657_56.peg

41. Desmethylnoralfentanil Glucuronide (AM6 Glucuronide) beta-glucuronidase
   Desmethylnoralfentanil Glucuronide (AM6 Glucuronide) + H2O → Desmethylnoralfentanil (AM6) + D-glucuronate + H+  (cytosol)
   Genes: 1181774.3.657_56.peg

42. Carboxylamiodarone Glucuronide (M19) beta-glucuronidase
   Carboxylamiodarone Glucuronide (M19) + H2O → Carboxylamiodarone (M12) + D-glucuronate + H+  (cytosol)
   Genes: 1181774.3.657_56.peg

43. Amiodarone Glucuronide (M16) beta-glucuronidase
   Amiodarone Glucuronide (M16) + H2O → Amiodarone + D-glucuronate + H+  (cytosol)
   Genes: 1181774.3.657_56.peg

44. Amantadine M6 Glucuronide beta-glucuronidase
   Amantadine M6 Glucuronide + H2O → Oxidation Product Of M3 M6 + D-glucuronate  (cytosol)
   Genes: 1181774.3.657_56.peg

45. 4-Aminobenzoylglycine Glucuronide beta-glucuronidase
   4-Aminobenzoylglycine Glucuronide + H2O → 4-Aminobenzoylglycine + D-glucuronate  (cytosol)
   Genes: 1181774.3.657_56.peg

46. atorvastatin-acyl-glucuronide / G2 beta-glucuronidase
   atorvastatin-acyl-glucuronide / G2 → atorvastatin-lactone + D-glucuronate  (cytosol)
   Genes: 1181774.3.657_56.peg

47. atorvastatin-ether-glucuronide -G1 beta-glucuronidase
   atorvastatin-ether-glucuronide -G1 + 2 H2O → atorvastatin-acid + 2 D-glucuronate  (cytosol)
   Genes: 1181774.3.657_56.peg

48. atorvastatin-lactone-ether-glucuronide / G3 beta-glucuronidase
   atorvastatin-lactone-ether-glucuronide / G3 + H2O → atorvastatin-lactone + D-glucuronate  (cytosol)
   Genes: 1181774.3.657_56.peg

49. Bis-(P-Hydroxy-Phenyl)-Pyridyl-2-Methane Glucuronide beta-glucuronidase
   Bis-(P-Hydroxy-Phenyl)-Pyridyl-2-Methane Glucuronide + H2O → (Bis-(P-Hydroxyphenyl)-Pyridyl-2-Methane + D-glucuronate + H+  (cytosol)
   Genes: 1181774.3.657_56.peg

50. BILR M10 beta-glucuronidase
   BILR M10 + H2O → BILR 355 + D-glucuronate + H+  (cytosol)
   Genes: 1181774.3.657_56.peg

51. BILR M12 beta-glucuronidase
   BILR M12 + H2O → BILR M7 + D-glucuronate + H+  (cytosol)
   Genes: 1181774.3.657_56.peg

52. BILR M15 beta-glucuronidase
   BILR M15 + H2O → BILR M14 + D-glucuronate + H+  (cytosol)
   Genes: 1181774.3.657_56.peg

53. BILR M16 beta-glucuronidase
   BILR M16 + H2O → BILR 355 + D-glucuronate + H+  (cytosol)
   Genes: 1181774.3.657_56.peg

54. Bosentan Glucuronide beta-glucuronidase
   Bosentan Glucuronide + H2O → Bosentan + D-glucuronate + H+  (cytosol)
   Genes: 1181774.3.657_56.peg

55. Benzoic Acid Glucuronide beta-glucuronidase
   Benzoic Acid Glucuronide + H2O → benzoate + D-glucuronate + H+  (cytosol)
   Genes: 1181774.3.657_56.peg

56. Chloramphenicol Microbiota nitroreduction, periplasmatic
   Chloramphenicol [periplasm] + H+ [cytosol] + NADPH [cytosol] ⇌ H2O [cytosol] + NADP+ [cytosol] + Nitrosochloramphenicol [periplasm]

57. S-carboxy ibuprofen beta-glucuronidase
   S-carboxy ibuprofen glucuronide + H2O → S-carboxy ibuprofen + D-glucuronate + H+  (cytosol)
   Genes: 1181774.3.657_56.peg

58. Carbamazepine Glucuronide beta-glucuronidase
   Carbamazepine Glucuronide + H2O → Carbamazepine + D-glucuronate  (cytosol)
   Genes: 1181774.3.657_56.peg

59. Cytochrome Cbb3 oxidase (Ubiquinol), periplasmatic
   4 H+ [cytosol] + 0.5 O2 [cytosol] + Ubiquinol-8 [cytosol] → H2O [cytosol] + 4 H+ [periplasm] + Ubiquinone-8 [cytosol]

60. CD6168 Glucuronide beta-glucuronidase
   CD6168 Glucuronide + H2O → CD6168 + D-glucuronate + 2 H+  (cytosol)
   Genes: 1181774.3.657_56.peg

61. Chloramphenicol 3-Glucuronide beta-glucuronidase
   Chloramphenicol 3-Glucuronide + H2O → Chloramphenicol + D-glucuronate  (cytosol)
   Genes: 1181774.3.657_56.peg

62. Carboxycelecoxib Glucuronide beta-glucuronidase
   Carboxycelecoxib Glucuronide + H2O → Carboxycelecoxib + D-glucuronate + H+  (cytosol)
   Genes: 1181774.3.657_56.peg

63. Celecoxib Glucuronide beta-glucuronidase
   Celecoxib Glucuronide + H2O → Celecoxib + D-glucuronate  (cytosol)
   Genes: 1181774.3.657_56.peg

64. Clopidogrel Acyl-Beta-D-Glucuronide beta-glucuronidase
   Clopidogrel Acyl-Beta-D-Glucuronide + H2O → Clopidogrel Carboxylic Acid + D-glucuronate  (cytosol)
   Genes: 1181774.3.657_56.peg

65. cerivastatin-M1-glucuronide beta-glucuronidase
   cerivastatin-M1-glucuronide + H2O → cerivastatin-M1 + D-glucuronate  (cytosol)
   Genes: 1181774.3.657_56.peg

66. cerivastatin-M23-glucuronide beta-glucuronidase
   cerivastatin-M23-glucuronide + H2O → cerivastatin-M23 + D-glucuronate  (cytosol)
   Genes: 1181774.3.657_56.peg

67. Clonazepam Microbiota nitroreduction, periplasmatic
   Clonazepam [periplasm] + 3 H+ [cytosol] + 3 NADPH [cytosol] ⇌ 7-Aminoclonazepam [periplasm] + 2 H2O [cytosol] + 3 NADP+ [cytosol]

68. Deaminated Amiodarone Glucuronide (M14) beta-glucuronidase
   Deaminated Amiodarone Glucuronide (M14) + H2O → Deaminated Amiodarone (M5) + D-glucuronate  (cytosol)
   Genes: 1181774.3.657_56.peg

69. Diclofenac Acyl Glucuronide beta-glucuronidase
   Diclofenac Acyl Glucuronide + H2O → Diclofenac + D-glucuronate + H+  (cytosol)
   Genes: 1181774.3.657_56.peg

70. Di-N-Desethylamiodarone Glucuronide Conjugate (DDEA_Glc) beta-glucuronidase
   Di-N-Desethylamiodarone Glucuronide Conjugate (DDEA_Glc) + H2O → Di-N-Desethylamiodarone (DDEA) + D-glucuronate  (cytosol)
   Genes: 1181774.3.657_56.peg

71. Desmethylastemozole Glucuronide beta-glucuronidase
   Desmethylastemozole Glucuronide + H2O → Desmethylastemizole + D-glucuronate  (cytosol)
   Genes: 1181774.3.657_56.peg

72. Digoxin 16-Glucuronide beta-glucuronidase
   Digoxin 16-Glucuronide + H2O → Digoxin + D-glucuronate + H+  (cytosol)
   Genes: 1181774.3.657_56.peg

73. Deleobuvir Glucuronide beta-glucuronidase
   Deleobuvir Glucuronide + H2O → Deleobuvir + D-glucuronate + 2 H+  (cytosol)
   Genes: 1181774.3.657_56.peg

74. Donepezil Metabolite M11 beta-glucuronidase
   Donepezil Metabolite M11 + H2O → 6-O-Desmethyldonepezil + D-glucuronate  (cytosol)
   Genes: 1181774.3.657_56.peg

75. Donepezil Metabolite M12 beta-glucuronidase
   Donepezil Metabolite M12 + H2O → 5-O-Desmethyl Donepezil + D-glucuronate  (cytosol)
   Genes: 1181774.3.657_56.peg

76. Donepezil Metabolite M13 beta-glucuronidase
   Donepezil Metabolite M13 + H2O → Donepezil Metabolite M9 + D-glucuronate  (cytosol)
   Genes: 1181774.3.657_56.peg

77. Donepezil Metabolite M14 beta-glucuronidase
   Donepezil Metabolite M14 + H2O → Donepezil Metabolite M9 + D-glucuronate  (cytosol)
   Genes: 1181774.3.657_56.peg

78. Etravarine Dihydroxylated Glucuronide beta-glucuronidase
   Etravarine Dihydroxylated Glucuronide + H2O → Etravarine Dihydroxylated (M4, M5, M6) + D-glucuronate + H+  (cytosol)
   Genes: 1181774.3.657_56.peg

79. Dihydroxyvoriconazole Glucuronide beta-glucuronidase
   Dihydroxyvoriconazole Glucuronide + H2O → Dihydroxyvoriconazole + D-glucuronate + H+  (cytosol)
   Genes: 1181774.3.657_56.peg

80. Dextrorphan O-Glucuronide beta-glucuronidase
   Dextrorphan O-Glucuronide + H2O → Dextrorphan + D-glucuronate + H+  (cytosol)
   Genes: 1181774.3.657_56.peg

81. Efavirenz Glucuronide beta-glucuronidase
   Efavirenz Glucuronide + H2O → Efavirenz + D-glucuronate + H+  (cytosol)
   Genes: 1181774.3.657_56.peg

82. Eltrombopag Glucuronide (M2) beta-glucuronidase
   Eltrombopag Glucuronide (M2) + H2O → Eltrombopag + D-glucuronate + H+  (cytosol)
   Genes: 1181774.3.657_56.peg

83. Eltrombopag M4 (Glucuronide Conjugate) beta-glucuronidase
   Eltrombopag M4 (Glucuronide Conjugate) + H2O → D-glucuronate + H+ + Sb_Y (Intermediate Of M4)  (cytosol)
   Genes: 1181774.3.657_56.peg

84. Estradiol-17-glucuronide beta-glucuronidase
   17beta-estradiol 3-glucosiduronic acid + H2O → Estradiol c + D-glucuronate + H+  (cytosol)
   Genes: 1181774.3.657_56.peg

85. Estriol-16-glucuronide beta-glucuronidase
   16-Glucuronide-estriol + H2O → Estriol c + D-glucuronate + H+  (cytosol)
   Genes: 1181774.3.657_56.peg

86. Estrone-3-glucuronide beta-glucuronidase
   estrone 3-glucosiduronic acid + H2O → Estrone cytosol + D-glucuronate + H+  (cytosol)
   Genes: 1181774.3.657_56.peg

87. Ezetimibe Glucuronide beta-glucuronidase
   Ezetimibe Glucuronide + H2O → Ezetimibe + D-glucuronate  (cytosol)
   Genes: 1181774.3.657_56.peg

88. Cytosine Deaminase (5-Fluorocytosine)
   5-Fluorocytosine + H2O + H+ → 5-Fluorouracil + Ammonium  (cytosol)
   Genes: 1181774.3.4092.peg

89. Cytosine Deaminase (5-Fluorocytosine), periplasmatic
   5-Fluorocytosine + H2O + H+ → 5-Fluorouracil + Ammonium  (periplasm)

90. fluvstatin-glucuronide beta-glucuronidase
   fluvstatin-glucuronide + H2O → fluvastatin + D-glucuronate  (cytosol)
   Genes: 1181774.3.657_56.peg

91. des-isopropyl-dihydro-fluvastatin-tetranor-glucuronide beta-glucuronidase
   des-isopropyl-dihydro-fluvastatin-tetranor-glucuronide + H2O → des-isopropyl-dihydro-fluvastatin-tetranor + D-glucuronate  (cytosol)
   Genes: 1181774.3.657_56.peg

92. Galantamine Glucuronide beta-glucuronidase
   Galantamine Glucuronide + H2O → D-glucuronate + Galantamine  (cytosol)
   Genes: 1181774.3.657_56.peg

93. Gemfibrozil 1-O-Beta-Glucuronide beta-glucuronidase
   Gemfibrozil 1-O-Beta-Glucuronide + H2O → D-glucuronate + Gemfibrozil + H+  (cytosol)
   Genes: 1181774.3.657_56.peg

94. M3 Glucuronide beta-glucuronidase
   M3 Glucuronide + H2O → D-glucuronate + Gemfibrozil M3 (Benzoic Acid Metabolite) + H+  (cytosol)
   Genes: 1181774.3.657_56.peg

95. M2 Glucuronide beta-glucuronidase
   M2 Glucuronide + H2O → D-glucuronate + Gemfibrozil M2 (Benzyl Alcohol Metabolite) + H+  (cytosol)
   Genes: 1181774.3.657_56.peg

96. M1 Glucuronide beta-glucuronidase
   M1 Glucuronide + H2O → D-glucuronate + Gemfibrozil M1 (4-Ring Hydroxylated Metabolite) + H+  (cytosol)
   Genes: 1181774.3.657_56.peg

97. glucuronide-thiomethyl-acetaminophen conjugate beta-glucuronidase
   glucuronide-thiomethyl-acetaminophen conjugate + H2O → D-glucuronate + thiomethyl-conjugate-acetaminophen  (cytosol)
   Genes: 1181774.3.657_56.peg

98. H+/K+ Gastric/Non-Gastric P-ATPase And ABC ATPase, periplasmatic, EC 3.6.3.10, 3.6.3.12
   ATP [cytosol] + H2O [cytosol] + potassium [periplasm] → ADP [cytosol] + H+ [periplasm] + potassium [cytosol] + phosphate [cytosol]

99. Hesperetin 3 7-Diglucuronide beta-glucuronidase
   H2O + Hesperetin 3,7-Diglucuronide → D-glucuronate + Hesperetin 7-O-Glucuronide (Aglycone Of Hesperidin)  (cytosol)
   Genes: 1181774.3.657_56.peg

100. Hesperetin 7-O-Glucuronide (Aglycone Of Hesperidin) beta-glucuronidase
   H2O + Hesperetin 7-O-Glucuronide (Aglycone Of Hesperidin) → D-glucuronate + Hesperetin  (cytosol)
   Genes: 1181774.3.657_56.peg

101. Hesperetin 3 7-Diglucuronide beta-glucuronidase
   H2O + Hesperetin 3,7-Diglucuronide → D-glucuronate + Hesperetin 3-O-Glucuronide (Aglycone Of Hesperidin)  (cytosol)
   Genes: 1181774.3.657_56.peg

102. Hesperetin 3-O-Glucuronide (Aglycone Of Hesperidin) beta-glucuronidase
   H2O + Hesperetin 3-O-Glucuronide (Aglycone Of Hesperidin) → D-glucuronate + Hesperetin  (cytosol)
   Genes: 1181774.3.657_56.peg

103. Hesperetin 3-O-Glucuronide 7-Sulfate beta-glucuronidase
   H2O + Hesperetin 3-O-Glucuronide 7-Sulfate → D-glucuronate + H+ + Hesperetin 7-O-Sulfate  (cytosol)
   Genes: 1181774.3.657_56.peg

104. Hesperetin 7-O-Glucuronide 3-Sulfate beta-glucuronidase
   H2O + Hesperetin 7-O-Glucuronide 3-Sulfate → D-glucuronate + H+ + Hesperetin 3-O-Sulfate  (cytosol)
   Genes: 1181774.3.657_56.peg

105. ibuprofen acyl glucuronide beta-glucuronidase
   H2O + ibuprofen acyl glucuronide → D-glucuronate + H+ + ibuprofen-S  (cytosol)
   Genes: 1181774.3.657_56.peg

106. Indomethacin Glucuronide beta-glucuronidase
   H2O + Indomethacin Glucuronide → D-glucuronate + H+ + Indomethacin  (cytosol)
   Genes: 1181774.3.657_56.peg

107. Indanyl Glucuronide M1 beta-glucuronidase
   H2O + Indanyl Glucuronide M1 → D-glucuronate + H+ + Indinavir  (cytosol)
   Genes: 1181774.3.657_56.peg

108. 5-aminosalicylic acid acetylation
   Acetyl-CoA + Isoniazid ⇌ N-Acetylisoniazid + CoA  (cytosol)
   Genes: 1181774.3.468_48.peg

109. Isosorbide 5-Mononitrate 2-Beta-D-Glucuronide beta-glucuronidase
   H2O + Isosorbide 5-Mononitrate 2-Beta-D-Glucuronide → D-glucuronate + Isosorbide 5-Mononitrate  (cytosol)
   Genes: 1181774.3.657_56.peg

110. Ketoprofen Glucuronide beta-glucuronidase
   H2O + Ketoprofen Glucuronide → D-glucuronate + H+ + Ketoprofen (2-(3-Benzoylphenyl)Propionic Acid)  (cytosol)
   Genes: 1181774.3.657_56.peg

111. Losartan-N1-glucuronide beta-glucuronidase
   H2O + Losartan-N1-glucuronide → D-glucuronate + H+ + Losartan  (cytosol)
   Genes: 1181774.3.657_56.peg

112. Losartan-M4 (glucuronide derivative) beta-glucuronidase
   H2O + Losartan-M4 (glucuronide derivative) → D-glucuronate + H+ + Losartan-E3174/ losartan-M6  (cytosol)
   Genes: 1181774.3.657_56.peg

113. Losartan-N2-glucuronide / Losartan-M7 beta-glucuronidase
   H2O + Losartan-N2-glucuronide / Losartan-M7 → D-glucuronate + H+ + Losartan  (cytosol)
   Genes: 1181774.3.657_56.peg

114. Midazolam-glucuronide beta-glucuronidase
   H2O + Midazolam-Glucuronide → D-glucuronate + H+ + Midazolam  (cytosol)
   Genes: 1181774.3.657_56.peg

115. Midazolam Glucuronide beta-glucuronidase
   H2O + Midazolam Glucuronide → D-glucuronate + Midazolam  (cytosol)
   Genes: 1181774.3.657_56.peg

116. Misonidazole Glucuronide beta-glucuronidase
   H2O + Misonidazole Glucuronide → D-glucuronate + Misonidazole  (cytosol)
   Genes: 1181774.3.657_56.peg

117. Morphine 3-Glucuronide beta-glucuronidase
   H2O + Morphine 3-Glucuronide → D-glucuronate + H+ + Morphine  (cytosol)
   Genes: 1181774.3.657_56.peg

118. Morphine 6-Glucuronide beta-glucuronidase
   H2O + Morphine 6-Glucuronide → D-glucuronate + H+ + Morphine  (cytosol)
   Genes: 1181774.3.657_56.peg

119. Metronidazole Beta-D-Glucuronide beta-glucuronidase
   H2O + Metronidazole Beta-D-Glucuronide → D-glucuronate + Metronidazole  (cytosol)
   Genes: 1181774.3.657_56.peg

120. Nisoldipine (M5) Glucuronide beta-glucuronidase
   H2O + Nisoldipine (M5) Glucuronide → D-glucuronate + H+ + Nisoldipine (M5)  (cytosol)
   Genes: 1181774.3.657_56.peg

121. Norverapamil Glucuronide beta-glucuronidase
   H2O + H+ + Norverapamil Glucuronide → D-glucuronate + Norverapamil  (cytosol)
   Genes: 1181774.3.657_56.peg

122. beta-glucuronidase reaction product export Norverapamil, periplasmatic
   Norverapamil [cytosol] → Norverapamil [periplasm]

123. Nitrazepam Microbiota nitroreduction, periplasmatic
   3 H+ [periplasm] + 3 NADPH [cytosol] + Nitrazepam, Benzalin, Neozepam [periplasm] ⇌ 7-Amino Nitrozepam [periplasm] + 2 H2O [periplasm] + 3 NADP+ [cytosol]

124. N-Hydroxylated Phenacetin Glucuronide beta-glucuronidase
   N-Hydroxylated Phenacetin Glucuronide + H2O → N-Hydroxylated Phenacetin + D-glucuronate  (cytosol)
   Genes: 1181774.3.657_56.peg

125. O-Desmethylepigalantamine Glucuronide beta-glucuronidase
   H2O + O-Desmethylepigalantamine Glucuronide → D-glucuronate + O-Desmethylepigalantamine  (cytosol)
   Genes: 1181774.3.657_56.peg

126. O-Desmethylgalantamine Glucuronide beta-glucuronidase
   H2O + O-Desmethylgalantamine Glucuronide → D-glucuronate + O-Desmethylgalantamine  (cytosol)
   Genes: 1181774.3.657_56.peg

127. Etravarine Monohydroxylated Glucuronide (M7) beta-glucuronidase
   H2O + Etravarine Monohydroxylated Glucuronide (M7) → D-glucuronate + H+ + Etravarine Monohydroxylated (M1, M2, M3)  (cytosol)
   Genes: 1181774.3.657_56.peg

128. Phenobarbital O-Glucuronide beta-glucuronidase
   H2O + Phenobarbital O-Glucuronide → D-glucuronate + P-Hydroxyphenobarbital  (cytosol)
   Genes: 1181774.3.657_56.peg

129. 3-(3-Hydroxyphenyl)Propionate Glucuronide beta-glucuronidase
   H2O + 3-(3-Hydroxyphenyl)Propionate Glucuronide → D-glucuronate + p-hydroxyphenylpropionic acid  (cytosol)
   Genes: 1181774.3.657_56.peg

130. Phenacetin Glucuronide beta-glucuronidase
   H2O + Phenacetin Glucuronide → N-Hydroxylated Phenacetin + D-glucuronate  (cytosol)
   Genes: 1181774.3.657_56.peg

131. Probenecid Acyl Beta-D-Glucuronide beta-glucuronidase
   H2O + Probenecid Acyl Beta-D-Glucuronide → D-glucuronate + H+ + Probenecid  (cytosol)
   Genes: 1181774.3.657_56.peg

132. Prontosil Glucuronide beta-glucuronidase
   H2O + Prontosil Glucuronide → D-glucuronate + Prontosil  (cytosol)
   Genes: 1181774.3.657_56.peg

133. Propranolol Glucuronide beta-glucuronidase
   H2O + Propranolol Glucuronide → D-glucuronate + Propranolol  (cytosol)
   Genes: 1181774.3.657_56.peg

134. Paroxetine Mii Glucuronide beta-glucuronidase
   H2O + Paroxetine Mii Glucuronide → D-glucuronate + H+ + Paroxetine Mii  (cytosol)
   Genes: 1181774.3.657_56.peg

135. Paroxetine Mi Glucuronide beta-glucuronidase
   H2O + Paroxetine Mi Glucuronide → D-glucuronate + H+ + Paroxetine Mi  (cytosol)
   Genes: 1181774.3.657_56.peg

136. pitavastatin-glucuronide beta-glucuronidase
   2 H2O + pitavastatin-glucuronide → 2 D-glucuronate + 2 H+ + pitavastatin  (cytosol)
   Genes: 1181774.3.657_56.peg

137. pravastatin glucuronide beta-glucuronidase
   H2O + pravastatin glucuronide → D-glucuronate + pravastatin  (cytosol)
   Genes: 1181774.3.657_56.peg

138. Lactam N-Glucuronide Of R406 beta-glucuronidase
   H2O + Lactam N-Glucuronide Of R406 → D-glucuronate + H+ + R406  (cytosol)
   Genes: 1181774.3.657_56.peg

139. Glucuronide R529 beta-glucuronidase
   H2O + Glucuronide R529 → D-glucuronate + H+ + R529  (cytosol)
   Genes: 1181774.3.657_56.peg

140. Regorafenib-glucuronide beta-glucuronidase
   H2O + regorafenib-N-ß-glucuronide → D-glucuronate + H+ + Regorafenib  (cytosol)
   Genes: 1181774.3.657_56.peg

141. Repaglinide Acyl-Beta-D-Glucuronide beta-glucuronidase
   H2O + Repaglinide Acyl-Beta-D-Glucuronide → D-glucuronate + H+ + Repaglinide  (cytosol)
   Genes: 1181774.3.657_56.peg

142. SKF 104557 Carbamyl Glucuronide beta-glucuronidase
   H2O + SKF 104557 Carbamyl Glucuronide → CO2 + D-glucuronate + H+ + SKF 104557 (N-Despropyl Ropinirole)  (cytosol)
   Genes: 1181774.3.657_56.peg

143. SKF 96990 Glucuronide beta-glucuronidase
   H2O + SKF 96990 Glucuronide → D-glucuronate + SKF 96990  (cytosol)
   Genes: 1181774.3.657_56.peg

144. SKF 89124 Glucuronide beta-glucuronidase
   H2O + SKF 89124 Glucuronide → D-glucuronate + Hydroxy Ropinirole  (cytosol)
   Genes: 1181774.3.657_56.peg

145. rosuvastatin-glucuronide beta-glucuronidase
   2 H2O + rosuvastatin-glucuronide → 2 D-glucuronate + 2 H+ + rosuvastatin  (cytosol)
   Genes: 1181774.3.657_56.peg

146. R-6-Hydroxywarfarin Glucuronate beta-glucuronidase
   R-6-Hydroxywarfarin Glucuronate + H2O → R-6-Hydroxywarfarin + D-glucuronate + 2 H+  (cytosol)
   Genes: 1181774.3.657_56.peg

147. R-7-Hydroxy Warfarin Glucuronate beta-glucuronidase
   R-7-Hydroxy Warfarin Glucuronate + H2O → R-7-Hydroxywarfarin + D-glucuronate + 2 H+  (cytosol)
   Genes: 1181774.3.657_56.peg

148. R-8-Hydroxywarfarin Glucuronate beta-glucuronidase
   R-8-Hydroxywarfarin Glucuronate + H2O → R-8-Hydroxywarfarin + D-glucuronate + 2 H+  (cytosol)
   Genes: 1181774.3.657_56.peg

149. SCH 488128 beta-glucuronidase
   H2O + SCH 488128 → Ezetimibe + D-glucuronate  (cytosol)
   Genes: 1181774.3.657_56.peg

150. SCH 57871 Glucuronide beta-glucuronidase
   H2O + SCH 57871 Glucuronide → D-glucuronate + SCH 57871  (cytosol)
   Genes: 1181774.3.657_56.peg

151. Selenate reductase (2-demethylmenaquinone), periplasmatic
   2-Demethylmenaquinol 8 [cytosol] + selenate [periplasm] → 2-Demethylmenaquinone 8 [cytosol] + H2O [periplasm] + selenite [periplasm]

152. Selenate reductase (Menaquinol), periplasmatic
   Menaquinol 8 [cytosol] + selenate [periplasm] → H2O [periplasm] + Menaquinone 8 [cytosol] + selenite [periplasm]

153. Nw 1689 Acyl Glucuronide beta-glucuronidase
   H2O + Nw 1689 Acyl Glucuronide → D-glucuronate + H+ + Nw 1689 (N-Dealkylated Safinamide)  (cytosol)
   Genes: 1181774.3.657_56.peg

154. Sulfathiazole Glucuronide beta-glucuronidase
   H2O + Sulfathiazole Glucuronide → D-glucuronate + Sulfathiazole  (cytosol)
   Genes: 1181774.3.657_56.peg

155. simvastatin-acyl-glucuronide beta-glucuronidase
   H2O + simvastatin-acyl-glucuronide → D-glucuronate + H+ + simvastatin dihydroxy acid form  (cytosol)
   Genes: 1181774.3.657_56.peg

156. 2-Sulfamoylacetylphenol Glucuronide beta-glucuronidase
   H2O + 2-Sulfamoylacetylphenol Glucuronide → D-glucuronate + H+ + 2-Sulfamoylacetylphenol  (cytosol)
   Genes: 1181774.3.657_56.peg

157. SN38 glucuronide beta-glucuronidase
   H2O + SN38 glucuronide → D-glucuronate + H+ + SN-38  (cytosol)
   Genes: 1181774.3.657_56.peg

158. Sulfinpyrazone Glucuronide beta-glucuronidase
   H2O + Sulfinpyrazone Glucuronide → D-glucuronate + Sulfinpyrazone  (cytosol)
   Genes: 1181774.3.657_56.peg

159. Sulfinpyrazone Sulfone Glucuronide beta-glucuronidase
   H2O + Sulfinpyrazone Sulfone Glucuronide → D-glucuronate + Sulfinpyrazone Sulfone  (cytosol)
   Genes: 1181774.3.657_56.peg

160. Sitagliptin M3 (Ether Glucuronide Conjugate Of A Hydroxylated Derivative) beta-glucuronidase
   H2O + Sitagliptin M3 (Ether Glucuronide Conjugate Of A Hydroxylated Derivative) → D-glucuronate + Sitagliptin  (cytosol)
   Genes: 1181774.3.657_56.peg

161. Sitagliptin M4 (N-Carbomyl Glucuronide Conjugate) beta-glucuronidase
   H2O + H+ + Sitagliptin M4 (N-Carbomyl Glucuronide Conjugate) → CO2 + D-glucuronate + Sitagliptin  (cytosol)
   Genes: 1181774.3.657_56.peg

162. S-4-Hydroxywarfarin Glucuronate beta-glucuronidase
   S-4-Hydroxywarfarin Glucuronate + H2O → S-4-Hydroxywarfarin + D-glucuronate + 2 H+  (cytosol)
   Genes: 1181774.3.657_56.peg

163. S-6-Hydroxywarfarin Glucuronate beta-glucuronidase
   S-6-Hydroxywarfarin Glucuronate + H2O → S-6-Hydroxywarfarin + D-glucuronate + 2 H+  (cytosol)
   Genes: 1181774.3.657_56.peg

164. N-(2-Methyl-3-Chlorophenyl)-Anthranilic Acid beta-glucuronidase
   H2O + N-(2-Methyl-3-Chlorophenyl)-Anthranilic Acid → D-glucuronate + H+ + Tolfenamic Acid  (cytosol)
   Genes: 1181774.3.657_56.peg

165. Troglitazone Glucuronide beta-glucuronidase
   H2O + Troglitazone Glucuronide → D-glucuronate + Troglitazone  (cytosol)
   Genes: 1181774.3.657_56.peg

166. NAD(P) transhydrogenase, periplasmatic, EC 1.6.1.1
   2 H+ [periplasm] + NADH [cytosol] + NADP+ [cytosol] → 2 H+ [cytosol] + NAD+ [cytosol] + NADPH [cytosol]

167. N-(2-Hydroxymethyl-3-Chlorophenyl)-Anthranilic Acid beta-glucuronidase
   H2O + N-(2-Hydroxymethyl-3-Chlorophenyl)-Anthranilic Acid → D-glucuronate + H+ + Tolfenamic Acid 2  (cytosol)
   Genes: 1181774.3.657_56.peg

168. N-(2-Hydroxymethyl-3-Chloro-4-Hydroxyphenyl)-Anthranilic Acid beta-glucuronidase
   H2O + N-(2-Hydroxymethyl-3-Chloro-4-Hydroxyphenyl)-Anthranilic Acid → D-glucuronate + H+ + Tolfenamic Acid 2A  (cytosol)
   Genes: 1181774.3.657_56.peg

169. N-(2-Formyl-3-Chlorophenyl) Anthranilic Acid beta-glucuronidase
   H2O + N-(2-Formyl-3-Chlorophenyl) Anthranilic Acid → D-glucuronate + H+ + Tolfenamic Acid 3  (cytosol)
   Genes: 1181774.3.657_56.peg

170. Tolfenamic Acid M4A beta-glucuronidase
   H2O + Tolfenamic Acid M4A → D-glucuronate + H+ + Tolfenamic Acid 1A  (cytosol)
   Genes: 1181774.3.657_56.peg

171. N-(2-Methyl-3- Chloro-4-Hydroxyphenyl)-Anthranilic Acid beta-glucuronidase
   H2O + N-(2-Methyl-3- Chloro-4-Hydroxyphenyl)-Anthranilic Acid → D-glucuronate + H+ + Tolfenamic Acid 1A  (cytosol)
   Genes: 1181774.3.657_56.peg

172. Tolfenamic Acid M5A beta-glucuronidase
   H2O + Tolfenamic Acid M5A → D-glucuronate + Tolfenamic Acid 1B  (cytosol)
   Genes: 1181774.3.657_56.peg

173. Tolfenamic Acid M5B beta-glucuronidase
   H2O + Tolfenamic Acid M5B → D-glucuronate + N-(2-Methyl-3-Chloro-5-Hydroxyphenyl)-Anthranilic Acid  (cytosol)
   Genes: 1181774.3.657_56.peg

174. N-(2-Methyl-3-Chloro-5-Hydroxyphenyl)-Anthranilic Acid beta-glucuronidase
   H2O + N-(2-Methyl-3-Chloro-5-Hydroxyphenyl)-Anthranilic Acid → D-glucuronate + H+ + Tolfenamic Acid 1B  (cytosol)
   Genes: 1181774.3.657_56.peg

175. N-(2-Carboxy-3-Chlorophenyl)-Anthranilic Acid beta-glucuronidase
   H2O + N-(2-Carboxy-3-Chlorophenyl)-Anthranilic Acid → D-glucuronate + H+ + Tolfenamic Acid 4  (cytosol)
   Genes: 1181774.3.657_56.peg

176. N-(2-Methyl-3-Chloro-4-Metoxyphenyl)-Anthranilic Acid beta-glucuronidase
   H2O + N-(2-Methyl-3-Chloro-4-Metoxyphenyl)-Anthranilic Acid → D-glucuronate + H+ + Tolfenamic Acid 1X  (cytosol)
   Genes: 1181774.3.657_56.peg

177. Telmisartan Glucuronide beta-glucuronidase
   H2O + Telmisartan Glucuronide → D-glucuronate + H+ + Telmisartan  (cytosol)
   Genes: 1181774.3.657_56.peg

178. Tolcapone N-Acetyl Amino Glucuronide beta-glucuronidase
   H2O + Tolcapone N-Acetyl Amino Glucuronide → D-glucuronate + Tolcapone N-Acetyl Amino Metabolite  (cytosol)
   Genes: 1181774.3.657_56.peg

179. Tolcapone Amine Glucuronide beta-glucuronidase
   H2O + Tolcapone Amine Glucuronide → D-glucuronate + Tolcapone Amine Derivative  (cytosol)
   Genes: 1181774.3.657_56.peg

180. Tolcapone 3-Beta-D-Glucuronide beta-glucuronidase
   H2O + Tolcapone 3-Beta-D-Glucuronide → D-glucuronate + Tolcapone  (cytosol)
   Genes: 1181774.3.657_56.peg

181. Tempol 1-O-Glucuronide And 4-O-Glucoside beta-glucuronidase
   H2O + Tempol 1-O-Glucuronide And 4-O-Glucoside → D-glucuronate + H+ + Tempol 4-O-Glucoside  (cytosol)
   Genes: 1181774.3.657_56.peg

182. Tempol 4-O-Glucuronide beta-glucuronidase
   H2O + Tempol 4-O-Glucuronide → D-glucuronate + H+ + Tempol Hydroxylamine  (cytosol)
   Genes: 1181774.3.657_56.peg

183. thiomethyl-sulphoxide-acetaminophen-glucuronide beta-glucuronidase
   H2O + thiomethyl-sulphoxide-acetaminophen-glucuronide → D-glucuronate + thiomethyl-sulphoxide-conjugate-acetaminophen  (cytosol)
   Genes: 1181774.3.657_56.peg

184. Eltrombopag M3 (Glucuronide Conjugate) beta-glucuronidase
   2 S-Adenosyl-L-homocysteine + Eltrombopag M3 (Glucuronide Conjugate) + 4 H+ + 2 NADH → 2 S-Adenosyl-L-methionine + D-glucuronate + 2 NAD+ + Sb-611855 (Intermediate Of M3)  (cytosol)
   Genes: 1181774.3.657_56.peg

185. glucuronide-conjugate of 3-methoxy-acetaminophen beta-glucuronidase
   S-Adenosyl-L-methionine + glucuronide-conjugate of 3-methoxy-acetaminophen + H2O → 3-methoxy-acetaminophen + S-Adenosyl-L-homocysteine + D-glucuronate + H+  (cytosol)
   Genes: 1181774.3.657_56.peg